One subsystem of Path2Models BMID000000141032, a genome-scale metabolic model of Ralstonia solanacearum (strain GMI1000): 15 reactions and 28 genes.
The model assigns no subsystems; reactions are grouped by the KEGG pathway of their KEGG reaction, so a group may be only a fragment of its pathway. Arrows are two-way because the pipeline did not curate directions.

1. O3-acetyl-L-serine:hydrogen-sulfide 2-amino-2-carboxyethyltransferase, EC 2.5.1.47, 2.5.1.49, 2.5.1.65, 4.2.99.8
   acetate + L-cysteine zwitterion <=> O-acetyl-L-serine zwitterion + hydrogen sulfide  (intracellular)
   Genes: RSc0917 or RSp0276 or RSp0417 or MetaCyc_GCVU_3780_MONOMER or MetaCyc_GCVU_3921_MONOMER or MetaCyc_GCVU_923_MONOMER

2. acetyl-CoA:L-serine O-acetyltransferase, EC 2.3.1.30
   CoA + O-acetyl-L-serine zwitterion <=> acetyl-CoA(4-) + L-serine  (intracellular)
   Genes: RSc1162 or RSp1439 or MetaCyc_GCVU_4948_MONOMER or MetaCyc_GCVU_1175_MONOMER

3. O4-succinyl-L-homoserine:hydrogen sulfide S-(3-amino-3-carboxypropyl)transferase, EC 2.5.1.-, 2.5.1.48, 4.2.99.9
   O-succinyl-L-homoserinate(1-) + hydrogen sulfide <=> homocysteine zwitterion + succinate(2-)  (intracellular)
   Genes: RSp0781

4. Taurine, 2-oxoglutarate:O2 oxidoreductase (sulfite-forming), EC 1.14.11.17
   CO(2) + ammonioacetaldehyde + succinate(2-) + HSO(3)(-) <=> 2-oxoglutarate + taurine + dioxygen  (intracellular)
   Genes: RSc0746

5. alkanesulfonate, reduced-FMN:oxygen oxidoreductase, EC 1.14.14.5
   2 H(+) + H2O + aldehyde + flavin mononucleotide + HSO(3)(-) <=> FMNH2 + dioxygen + an alkanesulfonate  (intracellular)
   Genes: MetaCyc_GCVU_1361_MONOMER

6. hydrogen-sulfide:NADP+ oxidoreductase, EC 1.8.1.2, 1.8.2.2
   3 H2O + 3 NADP(+) + hydrogen sulfide <=> 3 H(+) + 3 NADPH + HSO(3)(-)  (intracellular)
   Genes: RSc1862 or RSc2425 or MetaCyc_GCVU_1896_MONOMER or MetaCyc_GCVU_2466_MONOMER

7. adenosine 3',5'-bisphosphate,sulfite:oxidized-thioredoxin oxidoreductase (3'-phosphoadenosine-5'-phosphosulfate -forming), EC 1.8.4.8
   H(+) + thioredoxin disulfide + adenosine 3',5'-bisphosphate + HSO(3)(-) <=> thioredoxin + 3'-phosphoadenosine-5'-phosphosulfate  (intracellular)
   Genes: RSc2423 or MetaCyc_GCVU_2464_MONOMER

8. ATP:adenylylsulfate 3'-phosphotransferase, EC 2.7.1.25
   H(+) + 3'-phosphoadenosine-5'-phosphosulfate + ADP <=> adenosine 5'-phosphosulfate + ATP  (intracellular)
   Genes: RSc3166 or RSp0166 or MetaCyc_GCVU_3669_MONOMER or MetaCyc_GCVU_3226_MONOMER

9. ATP:sulfate adenylyltransferase, EC 2.7.7.4
   H(+) + ATP + sulfate <=> diphosphate(3-) + adenosine 5'-phosphosulfate  (intracellular)
   Genes: RSc2421 or RSc2422 or MetaCyc_GCVU_2462_MONOMER or MetaCyc_GCVU_2463_MONOMER

10. 3'-Phospho-5'-adenylyl sulfate 3'-phosphohydrolase, EC 3.1.3.7
   H2O + 3'-phosphoadenosine-5'-phosphosulfate <=> adenosine 5'-phosphosulfate + phosphate  (intracellular)
   Genes: RSc3166 or RSp0166

11. ADP:sulfate adenylyltransferase, EC 2.7.7.5
   H(+) + sulfate + ADP <=> adenosine 5'-phosphosulfate + phosphate  (intracellular)
   Genes: RSc2421 or RSc2422

12. Adenylylsulfate sulfohydrolase, EC 3.6.2.1
   H2O + adenosine 5'-phosphosulfate <=> 2 H(+) + AMP + sulfate  (intracellular)
   Genes: RSc2421 or RSc2422

13. Hydrogen-sulfide:ferredoxin oxidoreductase, EC 1.8.7.1
   8 H(+) + 3 reduced ferredoxin + HSO(3)(-) <=> 3 oxidized ferredoxin + 3 H2O + hydrogen sulfide  (intracellular)
   Genes: RSc1862 or RSc2425

14. hydrogen-sulfide:acceptor oxidoreductase, EC 1.8.99.1
   3 H2O + hydrogen sulfide + an oxidized electron acceptor <=> 6 H(+) + AH2 + HSO(3)(-)  (intracellular)
   Genes: RSc1862 or RSc2425

15. thiosulfate:cyanide sulfurtranserase, EC 2.8.1.1
   H(+) + hydrogen cyanide + trioxidosulfanidosulfate(1-) <=> H(+) + isothiocyanic acid + HSO(3)(-)  (intracellular)
   Genes: MetaCyc_GCVU_2266_MONOMER

Genes: RSc2421, RSc2422, MetaCyc_GCVU_2462_MONOMER, MetaCyc_GCVU_2463_MONOMER, RSc3166, RSp0166, MetaCyc_GCVU_3669_MONOMER, MetaCyc_GCVU_3226_MONOMER, RSp0781, RSc0917, RSp0276, RSp0417, MetaCyc_GCVU_3780_MONOMER, MetaCyc_GCVU_3921_MONOMER, MetaCyc_GCVU_923_MONOMER, RSc1162, RSp1439, MetaCyc_GCVU_4948_MONOMER, MetaCyc_GCVU_1175_MONOMER, RSc0746, RSc2423, MetaCyc_GCVU_2464_MONOMER, RSc1862, RSc2425, MetaCyc_GCVU_1896_MONOMER, MetaCyc_GCVU_2466_MONOMER, MetaCyc_GCVU_1361_MONOMER, MetaCyc_GCVU_2266_MONOMER

Subsystem: Sulfur metabolism